AGORA2 Acinetobacter baumannii ABNIH6: Glycine, serine, alanine, and threonine metabolism
Organism: Acinetobacter baumannii ABNIH6
22 reactions and 34 genes.

1. Aminoacetone:Oxygen Oxidoreductase (Deaminating) (Flavin-Containing) (AACTOOR), EC 1.4.3.21, 1.4.3.4, 1.4.3.6
   ammonioacetone + Water + O2 => Hydrogen peroxide + methylglyoxal + Ammonium  (cytosol)
   Genes: Acinetobacter_baumannii_ABNIH6__.RAST.CDS.3785

2. aspartate kinase, irreversible (ASPKi)
   L-aspartate + ATP => 4-Phospho-L-aspartate + ADP  (cytosol)
   Genes: 1094470.3.1804.peg

3. aspartate-semialdehyde dehydrogenase (ASAD), EC 1.2.1.11
   L-Aspartate 4-semialdehyde + Nicotinamide adenine dinucleotide phosphate + hydrogenphosphate <=> 4-Phospho-L-aspartate + proton + Nicotinamide adenine dinucleotide phosphate - reduced  (cytosol)
   Genes: 1094470.3.135_2.peg

4. choline dehydrogenase (CHOLD), EC 1.1.1.-, 1.1.1.1
   Choline + Nicotinamide adenine dinucleotide => betaine aldehyde + proton + Nicotinamide adenine dinucleotide - reduced  (cytosol)
   Genes: Acinetobacter_baumannii_ABNIH6__.RAST.CDS.1506

5. betaine-aldehyde dehydrogenase (BETALDHx), EC 1.2.1.8
   betaine aldehyde + Water + Nicotinamide adenine dinucleotide => glycine betaine + 2 proton + Nicotinamide adenine dinucleotide - reduced  (cytosol)
   Genes: Acinetobacter_baumannii_ABNIH6__.RAST.CDS.1507

6. betaine-aldehyde dehydrogenase (BETALDHy), EC 1.2.1.8
   betaine aldehyde + Water + Nicotinamide adenine dinucleotide phosphate => glycine betaine + 2 proton + Nicotinamide adenine dinucleotide phosphate - reduced  (cytosol)
   Genes: Acinetobacter_baumannii_ABNIH6__.RAST.CDS.1507

7. pro-D[c]:oxygen oxidoreductase (deaminating) (D_PROHOX), EC 1.4.3.3
   O2 + D-proline => 1-pyrroline-2-carboxylate + Hydrogen peroxide + proton  (cytosol)
   Genes: Acinetobacter_baumannii_ABNIH6__.RAST.CDS.318

8. glycerate dehydrogenase (GLYD), EC 1.1.1.29
   proton + 3-hydroxypyruvate + Nicotinamide adenine dinucleotide - reduced <=> D-glycerate + Nicotinamide adenine dinucleotide  (cytosol)
   Genes: Acinetobacter_baumannii_ABNIH6__.RAST.CDS.1751

9. Glycerate dehydrogenase (NADP) (GLYDy), EC 1.1.1.79, 1.1.1.81
   proton + 3-hydroxypyruvate + Nicotinamide adenine dinucleotide phosphate - reduced <=> D-glycerate + Nicotinamide adenine dinucleotide phosphate  (cytosol)
   Genes: Acinetobacter_baumannii_ABNIH6__.RAST.CDS.1751

10. homoserine dehydrogenase (NADH) (HSDx), EC 1.1.1.3
   L-homoserine + Nicotinamide adenine dinucleotide <=> L-Aspartate 4-semialdehyde + proton + Nicotinamide adenine dinucleotide - reduced  (cytosol)
   Genes: 1094470.3.1237.peg or 1094470.3.2694.peg

11. homoserine dehydrogenase (NADPH) (HSDy), EC 1.1.1.3
   L-homoserine + Nicotinamide adenine dinucleotide phosphate <=> L-Aspartate 4-semialdehyde + proton + Nicotinamide adenine dinucleotide phosphate - reduced  (cytosol)
   Genes: 1094470.3.1237.peg or 1094470.3.2694.peg

12. homoserine kinase (HSK), EC 2.7.1.39
   ATP + L-homoserine => ADP + proton + O-phosphonato-L-homoserine(2-)  (cytosol)
   Genes: 1094470.3.286_6.peg

13. Threonine Synthase (THRS), EC 4.2.3.1
   Water + O-phosphonato-L-homoserine(2-) => hydrogenphosphate + L-threonine  (cytosol)
   Genes: 1094470.3.2695.peg

14. L-Threonine Deaminase (THRD_L), EC 4.3.1.19
   L-threonine => 2-Oxobutanoate + Ammonium  (cytosol)
   Genes: 1094470.3.1013_1.peg or 1094470.3.3275_2.peg

15. 3-Phospho-D-glycerateNAD+ 2-oxidoreductase (PGCDr), EC 1.1.1.95
   3-Phospho-D-glycerate + Nicotinamide adenine dinucleotide <=> 3-phosphonatooxypyruvate(3-) + proton + Nicotinamide adenine dinucleotide - reduced  (cytosol)
   Genes: Acinetobacter_baumannii_ABNIH6__.RAST.CDS.2668

16. Phosphoserine Transaminase (PSERT), EC 2.6.1.52
   3-phosphonatooxypyruvate(3-) + L-glutamate => 2-Oxoglutarate + O-Phospho-L-serine  (cytosol)
   Genes: 1094470.3.3087_2.peg

17. Phosphoserine Phosphatase (L-Serine) (PSP_L), EC 3.1.3.3
   Water + O-Phospho-L-serine => hydrogenphosphate + L-serine  (cytosol)
   Genes: 1094470.3.120_4.peg or 1094470.3.1423_4.peg or 1094470.3.2883_4.peg or 1094470.3.3258_4.peg or 1094470.3.3793_4.peg

18. Glycine Hydroxymethyltransferase, Reversible (GHMT2r), EC 2.1.2.1
   L-serine + 5,6,7,8-Tetrahydrofolate <=> Glycine + Water + 5,10-Methylenetetrahydrofolate  (cytosol)
   Genes: 1094470.3.2009.peg

19. glycine-cleavage complex (GCCa), EC 1.4.4.2
   Glycine + proton + Lipoylprotein => S-Aminomethyldihydrolipoylprotein + Carbon dioxide  (cytosol)
   Genes: Acinetobacter_baumannii_ABNIH6__.RAST.CDS.4031 or Acinetobacter_baumannii_ABNIH6__.RAST.CDS.3530 or Acinetobacter_baumannii_ABNIH6__.RAST.CDS.4029 or Acinetobacter_baumannii_ABNIH6__.RAST.CDS.4027 or Acinetobacter_baumannii_ABNIH6__.RAST.CDS.4030 or Acinetobacter_baumannii_ABNIH6__.RAST.CDS.4025 or Acinetobacter_baumannii_ABNIH6__.RAST.CDS.3194 or Acinetobacter_baumannii_ABNIH6__.RAST.CDS.4026 or Acinetobacter_baumannii_ABNIH6__.RAST.CDS.4028

20. glycine cleavage complex (GCCb), EC 2.1.2.10
   S-Aminomethyldihydrolipoylprotein + 5,6,7,8-Tetrahydrofolate => Dihydrolipolprotein + 5,10-Methylenetetrahydrofolate + Ammonium  (cytosol)
   Genes: unknown gene and Acinetobacter_baumannii_ABNIH6__.RAST.CDS.2550

21. glycine-cleavage complex (GCCc), EC 1.8.1.4
   Dihydrolipolprotein + Nicotinamide adenine dinucleotide => proton + Lipoylprotein + Nicotinamide adenine dinucleotide - reduced  (cytosol)
   Genes: Acinetobacter_baumannii_ABNIH6__.RAST.CDS.2015 or (Acinetobacter_baumannii_ABNIH6__.RAST.CDS.2550 and (Acinetobacter_baumannii_ABNIH6__.RAST.CDS.4029 or Acinetobacter_baumannii_ABNIH6__.RAST.CDS.4025 or Acinetobacter_baumannii_ABNIH6__.RAST.CDS.4027 or Acinetobacter_baumannii_ABNIH6__.RAST.CDS.4030 or Acinetobacter_baumannii_ABNIH6__.RAST.CDS.3530 or Acinetobacter_baumannii_ABNIH6__.RAST.CDS.4031 or Acinetobacter_baumannii_ABNIH6__.RAST.CDS.4026 or Acinetobacter_baumannii_ABNIH6__.RAST.CDS.3194 or Acinetobacter_baumannii_ABNIH6__.RAST.CDS.4028)) or (unknown gene and Acinetobacter_baumannii_ABNIH6__.RAST.CDS.2550 and unknown gene)

22. d_Serine deaminase (SERD_D), EC 4.3.1.18
   D-serine => Ammonium + Pyruvate  (cytosol)
   Genes: Acinetobacter_baumannii_ABNIH6__.RAST.CDS.2182 or Acinetobacter_baumannii_ABNIH6__.RAST.CDS.2181